Butanoate metabolism in Methylophaga sp. (strain JAM7)
Subsystem of Path2Models BMID000000142709, a genome-scale metabolic model of Methylophaga sp. (strain JAM7). It holds 6 reactions and 11 genes.
The model assigns no subsystems; reactions are grouped by the KEGG pathway of their KEGG reaction, so a group may be only a fragment of its pathway. Arrows are two-way because the pipeline did not curate directions.

1. Succinate-semialdehyde:NAD+ oxidoreductase (MNXR4909_i), EC 1.2.1.16, 1.2.1.24
   2 H(+) + NADH(2-) + succinate(2-) <=> 4-oxobutanoate + H2O + NAD(+)  (intracellular)
   Genes: Q7C_664

2. Succinate-semialdehyde:NADP+ oxidoreductase (MNXR4910_i), EC 1.2.1.16, 1.2.1.79
   2 H(+) + succinate(2-) + NADPH <=> 4-oxobutanoate + H2O + NADP(+)  (intracellular)
   Genes: Q7C_664

3. Succinate:ubiquinone oxidoreductase (MNXR35686_i), EC 1.3.5.1
   succinate(2-) + Ubiquinone <=> Ubiquinol + fumarate(2-)  (intracellular)
   Genes: Q7C_249 or Q7C_250 or Q7C_251

4. pyruvate:pyruvate acetaldehydetransferase (decarboxylating) (MNXR392_i), EC 2.2.1.6, 4.1.3.18
   H(+) + 2 pyruvate <=> CO(2) + 2-acetyllactate  (intracellular)
   Genes: Q7C_1183 or Q7C_2057 or Q7C_2653 or Q7C_2654

5. pyruvate:ferredoxin 2-oxidoreductase (CoA-acetylating) (MNXR56605_i), EC 1.2.7.-, 1.2.7.1
   H(+) + CO(2) + reduced ferredoxin + acetyl-CoA(4-) <=> CoA + oxidized ferredoxin + pyruvate  (intracellular)
   Genes: Q7C_117 or Q7C_118 or Q7C_119

6. Acetyl-CoA:formate C-acetyltransferase (MNXR4175_i), EC 1.97.1.4, 2.3.1.54
   CoA + pyruvate <=> acetyl-CoA(4-) + formate  (intracellular)
   Genes: Q7C_117 or Q7C_118 or Q7C_119